One subsystem of AGORA2 Staphylococcus aureus subsp aureus VRS10, a genome-scale metabolic model of Staphylococcus aureus subsp aureus VRS10, version 2.01: 5 reactions and 7 genes.

reaction | equation | compartment | EC | gene rule | PMID
Acetoacetyl Coenzyme A:Acetate Coa-Transferase | Acetoacetate + ATP + CoA => Acetoacetyl-CoA + AMP + Diphosphate | cytosol | 6.2.1.16 | (MQS_RS08230 or MQS_RS06615 or MQS_RS06350) and unknown gene | -
2-Oxobutanoate formate lyase | 2-Oxobutanoate + CoA => Formate + Propanoyl-CoA | cytosol | 2.3.1.54 | MQS_RS06575 | -
Phosphate acetyltransferase | phosphate + Propanoyl-CoA => CoA + Propanoyl phosphate | cytosol | 2.3.1.8 | MQS_RS08295 | -
Propionate kinase | ADP + Propanoyl phosphate <=> ATP + Propionate | cytosol | 2.7.2.1 | MQS_RS13795 | -
Acetate Coenzyme A Ligase (ADP-Forming) | ATP + CoA + Propionate => ADP + phosphate + Propanoyl-CoA | cytosol | 6.2.1.13 | MQS_RS13905 and unknown gene | -

Genes: MQS_RS08230, MQS_RS06615, MQS_RS06350, MQS_RS13905, MQS_RS06575, MQS_RS13795, MQS_RS08295

Subsystem: Propanoate metabolism